A KEGG organism pathway
Organism: Pontibacter korlensis (Prokaryotes > Bacteria > Bacteroidota > Pontibacter) (part 2 of 2)
Genes are placed on KEGG's reference pathway by orthology. The organism may not use every step.

Further reactions
- Oxaloacetate <=> Phosphoenolpyruvate. ATP + Oxaloacetate <=> ADP + Phosphoenolpyruvate + CO2 (R00341, EC 4.1.1.49). Catalysed by phosphoenolpyruvate carboxykinase (ATP): PKOR_18790.
- (S)-Malate <=> Pyruvate + CO2. (S)-Malate + NADP+ <=> Pyruvate + CO2 + NADPH + H+ (R00216, EC 1.1.1.40). Catalysed by malate dehydrogenase (oxaloacetate-decarboxylating)(NADP+): PKOR_03925.
- Benzyl alcohol <=> Benzaldehyde. Benzyl alcohol + NAD+ <=> Benzaldehyde + NADH + H+ (R01763, EC 1.1.1.90). Catalysed by aryl-alcohol dehydrogenase: PKOR_03265.
- Acetaldehyde <=> Acetate. Acetaldehyde + NAD+ + H2O <=> Acetate + NADH + H+ (R00710, EC 1.2.1.3). Catalysed by aldehyde dehydrogenase (NAD+): PKOR_21585.
- Acetate <=> Acetyl-CoA. ATP + Acetate + CoA <=> ADP + Acetyl-CoA + Orthophosphate (R00229, EC 6.2.1.13). Catalysed by acetate---CoA ligase (ADP-forming): PKOR_22560.
- Acetaldehyde <=> Acetate. Acetaldehyde + NADP+ + H2O <=> Acetate + NADPH + H+ (R00711, EC 1.2.1.-). Catalysed by aldehyde dehydrogenase: PKOR_18545.
- Glycolate <=> Glyoxylate. Glycolate + NADP+ <=> Glyoxylate + NADPH + H+ (R00465, EC 1.1.1.79). Catalysed by glyoxylate/hydroxypyruvate reductase: PKOR_20195.
- Fumarate + Acetoacetate <=> 4-Fumarylacetoacetate. Acetoacetate + Fumarate <=> 4-Fumarylacetoacetate + H2O (R01364, EC 3.7.1.2). Catalysed by fumarylacetoacetase: PKOR_00655.
- Pyruvate <=> Phosphoenolpyruvate. ATP + Pyruvate <=> ADP + Phosphoenolpyruvate (R00200, EC 2.7.1.40). Catalysed by pyruvate kinase: PKOR_02735, PKOR_10525.
- Pyruvate <=> Acetyl-CoA. Pyruvate + CoA + NAD+ <=> Acetyl-CoA + CO2 + NADH + H+ (R00209, EC 1.2.1.104). Catalysed by pyruvate dehydrogenase E1 component subunit alpha: PKOR_03220, PKOR_06540; pyruvate dehydrogenase E1 component subunit beta: PKOR_16810; pyruvate dehydrogenase E1 component: PKOR_22545; dihydrolipoyl dehydrogenase: PKOR_07600, PKOR_12505, PKOR_22555; pyruvate dehydrogenase E2 component (dihydrolipoyllysine-residue acetyltransferase): PKOR_21100, PKOR_22550.
- Succinate semialdehyde <=> Succinate. Succinate semialdehyde + NAD+ + H2O <=> Succinate + NADH + H+ (R00713, EC 1.2.1.16). Catalysed by succinate-semialdehyde dehydrogenase / glutarate-semialdehyde dehydrogenase: gabD.
- Succinate semialdehyde <=> Succinate. Succinate semialdehyde + NADP+ + H2O <=> Succinate + NADPH + H+ (R00714, EC 1.2.1.16, 1.2.1.79). Catalysed by succinate-semialdehyde dehydrogenase / glutarate-semialdehyde dehydrogenase: gabD.
- (S)-3-Hydroxybutanoyl-CoA <=> Acetoacetyl-CoA. (S)-3-Hydroxybutanoyl-CoA + NADP+ <=> Acetoacetyl-CoA + NADPH + H+ (R01976, EC 1.1.1.157). Catalysed by 3-hydroxybutyryl-CoA dehydrogenase: PKOR_05180, PKOR_06650, PKOR_14570, PKOR_16605.
- L-Glutamate <=> L-Glutamine. 2 L-Glutamate + NADP+ <=> L-Glutamine + 2-Oxoglutarate + NADPH + H+ (R00114, EC 1.4.1.13). Catalysed by glutamate synthase (NADPH) large chain: PKOR_14360; glutamate synthase (NADPH) small chain: gltD.
- L-Glutamate <=> 2-Oxoglutarate. L-Glutamate + NAD+ + H2O <=> 2-Oxoglutarate + Ammonia + NADH + H+ (R00243, EC 1.4.1.3). Catalysed by glutamate dehydrogenase (NAD(P)+): PKOR_06940, PKOR_17540.
- 2-Oxoglutarate <=> Succinyl-CoA. 2-Oxoglutarate + CoA + NAD+ <=> Succinyl-CoA + CO2 + NADH + H+ (R08549, EC 1.2.1.105). Catalysed by 2-oxoglutarate dehydrogenase E1 component: PKOR_07590; dihydrolipoyl dehydrogenase: PKOR_07600, PKOR_12505, PKOR_22555; 2-oxoglutarate dehydrogenase E2 component (dihydrolipoamide succinyltransferase): PKOR_00995, PKOR_07595.
- L-Glutamate <=> L-Glutamyl-tRNA(Glu). tRNA(Glu) + L-Glutamate + ATP <=> L-Glutamyl-tRNA(Glu) + Diphosphate + AMP (R05578, EC 6.1.1.17). Catalysed by glutamyl-tRNA synthetase: PKOR_06635.
- L-Glutamyl-tRNA(Glu) <=> (S)-4-Amino-5-oxopentanoate. L-Glutamyl-tRNA(Glu) + NADPH + H+ <=> (S)-4-Amino-5-oxopentanoate + tRNA(Glu) + NADP+ (R04109, EC 1.2.1.70). Catalysed by glutamyl-tRNA reductase: PKOR_06895, PKOR_12015.
- (S)-4-Amino-5-oxopentanoate <=> 5-Aminolevulinate. 5-Aminolevulinate <=> (S)-4-Amino-5-oxopentanoate (R02272, EC 5.4.3.8). Catalysed by glutamate-1-semialdehyde 2,1-aminomutase: PKOR_19615.
- 5-Aminolevulinate <=> Porphobilinogen. 2 5-Aminolevulinate <=> Porphobilinogen + 2 H2O (R00036, EC 4.2.1.24). Catalysed by porphobilinogen synthase: PKOR_07315.
- Porphobilinogen <=> Hydroxymethylbilane. 4 Porphobilinogen + H2O <=> Hydroxymethylbilane + 4 Ammonia (R00084, EC 2.5.1.61). Catalysed by hydroxymethylbilane synthase: PKOR_09015.
- Hydroxymethylbilane <=> Uroporphyrinogen III. Hydroxymethylbilane <=> Uroporphyrinogen III + H2O (R03165, EC 4.2.1.75). Catalysed by uroporphyrinogen-III synthase: PKOR_05505.
- Uroporphyrinogen III <=> Precorrin 2. 2 S-Adenosyl-L-methionine + Uroporphyrinogen III <=> 2 S-Adenosyl-L-homocysteine + Precorrin 2 (R03194, EC 2.1.1.107). Catalysed by uroporphyrin-III C-methyltransferase: PKOR_12900.
- Isocitrate <=> 2-Oxoglutarate. Isocitrate + NAD+ <=> 2-Oxoglutarate + CO2 + NADH + H+ (R00709, EC 1.1.1.41). Catalysed by isocitrate dehydrogenase (NAD+): PKOR_06835.
- 3-Phospho-D-glycerate <=> 3-Phosphonooxypyruvate. 3-Phospho-D-glycerate + NAD+ <=> 3-Phosphonooxypyruvate + NADH + H+ (R01513, EC 1.1.1.95). Catalysed by D-3-phosphoglycerate dehydrogenase / 2-oxoglutarate reductase: PKOR_02255, PKOR_14745.
- Glycerone phosphate <=> Methylglyoxal. Glycerone phosphate <=> Methylglyoxal + Orthophosphate (R01016, EC 4.2.3.3). Catalysed by methylglyoxal synthase: PKOR_21645.
- D-Ribose 5-phosphate <=> 5-Phospho-alpha-D-ribose 1-diphosphate. ATP + D-Ribose 5-phosphate <=> AMP + 5-Phospho-alpha-D-ribose 1-diphosphate (R01049, EC 2.7.6.1). Catalysed by ribose-phosphate pyrophosphokinase: PKOR_10420.
- L-Serine <=> O-Acetyl-L-serine. L-Serine + Acetyl-CoA <=> O-Acetyl-L-serine + CoA (R00586, EC 2.3.1.30). Catalysed by serine O-acetyltransferase: PKOR_02410.
- Hydrogen sulfide + O-Acetyl-L-serine <=> Acetate + L-Cysteine. O-Acetyl-L-serine + Hydrogen sulfide <=> L-Cysteine + Acetate (R00897, EC 2.5.1.47). Catalysed by cysteine synthase: PKOR_02405.
- L-Serine <=> 5,10-Methylenetetrahydromethanopterin. L-Serine + 5,6,7,8-Tetrahydromethanopterin <=> 5,10-Methylenetetrahydromethanopterin + Glycine + H2O (R09099, EC 2.1.2.1). Catalysed by glycine hydroxymethyltransferase: glyA.
- 2-Phospho-D-glycerate <=> 3-Phospho-D-glycerate (R01518, EC 5.4.2.11, 5.4.2.12). Catalysed by 2,3-bisphosphoglycerate-dependent phosphoglycerate mutase: PKOR_01070; 2,3-bisphosphoglycerate-independent phosphoglycerate mutase: PKOR_06015, PKOR_22600.
- alpha-D-Glucose 6-phosphate <=> beta-D-Fructose 6-phosphate (R02740, EC 5.3.1.9). Catalysed by glucose-6-phosphate isomerase: pgi; glucose/mannose-6-phosphate isomerase: PKOR_05525.
- Homogentisate <=> 4-Maleylacetoacetate. Homogentisate + Oxygen <=> 4-Maleylacetoacetate (R02519, EC 1.13.11.5). Catalysed by homogentisate 1,2-dioxygenase: PKOR_07295.
- D-Gluconic acid <=> 6-Phospho-D-gluconate. ATP + D-Gluconic acid <=> ADP + 6-Phospho-D-gluconate (R01737, EC 2.7.1.12). Catalysed by gluconokinase: PKOR_11545.
- L-Aspartate 4-semialdehyde <=> (2S,4S)-4-Hydroxy-2,3,4,5-tetrahydrodipicolinate. L-Aspartate 4-semialdehyde + Pyruvate <=> (2S,4S)-4-Hydroxy-2,3,4,5-tetrahydrodipicolinate + H2O (R10147, EC 4.3.3.7). Catalysed by 4-hydroxy-tetrahydrodipicolinate synthase: PKOR_16760.
- L-2,4-Diaminobutanoate <=> 1,3-Diaminopropane. L-2,4-Diaminobutanoate <=> 1,3-Diaminopropane + CO2 (R07650, EC 4.1.1.86). Catalysed by L-2,4-diaminobutyrate decarboxylase: PKOR_20105.
- 3-Hydroxypimeloyl-CoA <=> 3-Oxopimeloyl-CoA. 3-Hydroxypimeloyl-CoA + NAD+ <=> 3-Oxopimeloyl-CoA + NADH + H+ (R05305, EC 1.1.1.35). Catalysed by 3-hydroxyacyl-CoA dehydrogenase: PKOR_04355.
- 3-Oxopimeloyl-CoA <=> Glutaryl-CoA. 3-Oxopimeloyl-CoA + CoA <=> Glutaryl-CoA + Acetyl-CoA (R05586, EC 2.3.1.16). Catalysed by acetyl-CoA acyltransferase: PKOR_04350.
- Xanthine <=> Urate. Xanthine + NAD+ + H2O <=> Urate + NADH + H+ (R02103, EC 1.17.1.4). Catalysed by xanthine dehydrogenase YagR molybdenum-binding subunit: PKOR_15285; xanthine dehydrogenase YagS FAD-binding subunit: PKOR_15280; xanthine dehydrogenase YagT iron-sulfur-binding subunit: PKOR_15275.
- Ammonia <=> L-Glutamine. ATP + L-Glutamate + Ammonia <=> ADP + Orthophosphate + L-Glutamine (R00253, EC 6.3.1.2). Catalysed by glutamine synthetase: PKOR_18675.
- Acrylic acid <=> Acrylamide. Acrylic acid + Ammonia <=> Acrylamide + H2O (R05551, EC 3.5.1.4). Catalysed by amidase: PKOR_19925, PKOR_21720.
- 3'-Phosphoadenylyl sulfate <=> Adenylyl sulfate. 3'-Phosphoadenylyl sulfate + H2O <=> Adenylyl sulfate + Orthophosphate (R00508, EC 3.1.3.7). Catalysed by 3'(2'), 5'-bisphosphate nucleotidase: PKOR_20745; bifunctional oligoribonuclease and PAP phosphatase NrnA: PKOR_07895.
- O-Succinyl-L-homoserine + Hydrogen sulfide <=> L-Homocysteine + Succinate (R01288, EC 2.5.1.-). Catalysed by O-succinylhomoserine sulfhydrylase: PKOR_12910.
- Thiosulfate <=> Sulfite. Thiosulfate + Cyanide ion <=> Sulfite + Thiocyanate (R01931, EC 2.8.1.1). Catalysed by thiosulfate sulfurtransferase: PKOR_22305.
- UDP-glucose <=> UDP-glucuronate. UDP-glucose + H2O + 2 NAD+ <=> UDP-glucuronate + 2 NADH + 2 H+ (R00286, EC 1.1.1.22). Catalysed by UDPglucose 6-dehydrogenase: PKOR_00740, PKOR_02350.
- (R)-Lactate <=> Pyruvate. (R)-Lactate + NAD+ <=> Pyruvate + NADH + H+ (R00704, EC 1.1.1.28). Catalysed by D-lactate dehydrogenase: PKOR_20185.
- Ethanol <=> Acetaldehyde. Ethanol + NADP+ <=> Acetaldehyde + NADPH + H+ (R00746, EC 1.1.1.2). Catalysed by alcohol dehydrogenase (NADP+): PKOR_15655.
- D-Fructose 1-phosphate <=> Glycerone phosphate. D-Fructose 1-phosphate <=> Glycerone phosphate + D-Glyceraldehyde (R02568, EC 4.1.2.13). Catalysed by fructose-bisphosphate aldolase, class II: PKOR_19235; fructose-bisphosphate aldolase, class I: PKOR_03805.
- D-Glucose 1-phosphate <=> alpha-D-Glucose. D-Glucose 1-phosphate + H2O <=> alpha-D-Glucose + Orthophosphate (R00947, EC 3.1.3.10). Catalysed by glucose-1-phosphatase: PKOR_00010.
- alpha-D-Glucose <=> beta-D-Glucose (R01602, EC 5.1.3.3). Catalysed by aldose 1-epimerase: PKOR_11430.
- beta-D-Glucose <=> D-Glucono-1,5-lactone. beta-D-Glucose + NAD+ <=> D-Glucono-1,5-lactone + NADH + H+ (R01520, EC 1.1.1.47). Catalysed by glucose 1-dehydrogenase: PKOR_12785.
- beta-D-Glucose <=> D-Glucono-1,5-lactone. beta-D-Glucose + NADP+ <=> D-Glucono-1,5-lactone + NADPH + H+ (R01521, EC 1.1.1.47). Catalysed by glucose 1-dehydrogenase: PKOR_12785.
- beta-D-Glucose <=> beta-D-Glucose 6-phosphate. ATP + beta-D-Glucose <=> ADP + beta-D-Glucose 6-phosphate (R01600, EC 2.7.1.2). Catalysed by glucokinase: PKOR_20095.
- alpha-D-Glucose <=> alpha-D-Glucose 6-phosphate. ATP + alpha-D-Glucose <=> ADP + alpha-D-Glucose 6-phosphate (R01786, EC 2.7.1.2). Catalysed by glucokinase: PKOR_20095.
- D-Glucose 1-phosphate <=> alpha-D-Glucose 6-phosphate (R00959, EC 5.4.2.2). Catalysed by phosphoglucomutase: PKOR_21700.
- myo-Inositol <=> 2,4,6/3,5-Pentahydroxycyclohexanone. myo-Inositol + NAD+ <=> 2,4,6/3,5-Pentahydroxycyclohexanone + NADH + H+ (R01183, EC 1.1.1.18). Catalysed by myo-inositol 2-dehydrogenase / D-chiro-inositol 1-dehydrogenase: PKOR_22960.
- Benzoyl phosphate <=> Benzoate. Benzoyl phosphate + H2O <=> Benzoate + Orthophosphate (R01421, EC 3.6.1.7). Catalysed by acylphosphatase: PKOR_07325.
- D-Glucuronate <=> D-Fructuronate (R01482, EC 5.3.1.12). Catalysed by glucuronate isomerase: PKOR_02855, PKOR_12090.
- Pyridoxine <=> Pyridoxal. Pyridoxine + NADP+ <=> Pyridoxal + NADPH + H+ (R01708, EC 1.1.1.65). Catalysed by pyridoxine 4-dehydrogenase: PKOR_14065.
- Pyridoxamine <=> Pyridoxal. Pyridoxamine + H2O + Oxygen <=> Pyridoxal + Ammonia + Hydrogen peroxide (R01710, EC 1.4.3.5). Catalysed by pyridoxamine 5'-phosphate oxidase: PKOR_18185.
- Pyridoxine <=> Pyridoxal. Pyridoxine + Oxygen <=> Pyridoxal + Hydrogen peroxide (R01711, EC 1.4.3.5). Catalysed by pyridoxamine 5'-phosphate oxidase: PKOR_18185.
- L-Homoserine <=> O-Phospho-L-homoserine. ATP + L-Homoserine <=> ADP + O-Phospho-L-homoserine (R01771, EC 2.7.1.39). Catalysed by homoserine kinase: PKOR_01695.
- O-Phospho-L-homoserine <=> L-Threonine. O-Phospho-L-homoserine + H2O <=> L-Threonine + Orthophosphate (R01466, EC 4.2.3.1). Catalysed by threonine synthase: PKOR_01700, PKOR_19500.
- L-Threonine <=> Glycine. L-Threonine <=> Glycine + Acetaldehyde (R00751, EC 4.1.2.48). Catalysed by threonine aldolase: PKOR_16725.
- L-Homoserine <=> L-Aspartate 4-semialdehyde. L-Homoserine + NAD+ <=> L-Aspartate 4-semialdehyde + NADH + H+ (R01773, EC 1.1.1.3). Catalysed by bifunctional aspartokinase / homoserine dehydrogenase 1: PKOR_01690.
- L-Homoserine <=> L-Aspartate 4-semialdehyde. L-Homoserine + NADP+ <=> L-Aspartate 4-semialdehyde + NADPH + H+ (R01775, EC 1.1.1.3). Catalysed by bifunctional aspartokinase / homoserine dehydrogenase 1: PKOR_01690.
- L-Homoserine <=> O-Succinyl-L-homoserine. Succinyl-CoA + L-Homoserine <=> CoA + O-Succinyl-L-homoserine (R01777, EC 2.3.1.46). Catalysed by homoserine O-acetyltransferase/O-succinyltransferase: PKOR_12720.
- Pectin <=> Pectate. Pectin + n H2O <=> n Methanol + Pectate (R02362, EC 3.1.1.11). Catalysed by pectinesterase: PKOR_12140, PKOR_12160, PKOR_12215.
- L-Rhamnose <=> L-Rhamnulose (R02437, EC 5.3.1.14). Catalysed by L-rhamnose isomerase / sugar isomerase: PKOR_22985.
- LL-2,6-Diaminoheptanedioate <=> meso-2,6-Diaminoheptanedioate (R02735, EC 5.1.1.7). Catalysed by diaminopimelate epimerase: PKOR_08670.
- meso-2,6-Diaminoheptanedioate <=> L-Lysine. meso-2,6-Diaminoheptanedioate <=> L-Lysine + CO2 (R00451, EC 4.1.1.20). Catalysed by diaminopimelate decarboxylase: PKOR_12735.
- D-Allose 6-phosphate <=> D-Allulose 6-phosphate (R09030, EC 5.3.1.6). Catalysed by ribose 5-phosphate isomerase B: PKOR_06105, PKOR_20180.
- 3-Hydroxy-3-(4-methylpent-3-en-1-yl)glutaryl-CoA <=> 7-Methyl-3-oxo-6-octenoyl-CoA. 3-Hydroxy-3-(4-methylpent-3-en-1-yl)glutaryl-CoA <=> 7-Methyl-3-oxo-6-octenoyl-CoA + Acetate (R08090, EC 4.1.3.4). Catalysed by hydroxymethylglutaryl-CoA lyase: PKOR_21580.
- 7-Methyl-3-oxo-6-octenoyl-CoA <=> 5-Methylhex-4-enoyl-CoA + Acetyl-CoA. 7-Methyl-3-oxo-6-octenoyl-CoA + CoA <=> 5-Methylhex-4-enoyl-CoA + Acetyl-CoA (R08091, EC 2.3.1.16). Catalysed by acetyl-CoA acyltransferase: PKOR_04350.
- 5-Methyl-3-oxo-4-hexenoyl-CoA <=> 3-Methylcrotonyl-CoA. 5-Methyl-3-oxo-4-hexenoyl-CoA + CoA <=> 3-Methylcrotonyl-CoA + Acetyl-CoA (R08095, EC 2.3.1.16). Catalysed by acetyl-CoA acyltransferase: PKOR_04350.
- O-Phospho-L-serine <=> 3-Phosphonooxypyruvate. O-Phospho-L-serine + 2-Oxoglutarate <=> 3-Phosphonooxypyruvate + L-Glutamate (R04173, EC 2.6.1.52). Catalysed by phosphoserine aminotransferase: PKOR_02260.
- 2,3,4,5-Tetrahydrodipicolinate <=> (2S,4S)-4-Hydroxy-2,3,4,5-tetrahydrodipicolinate. 2,3,4,5-Tetrahydrodipicolinate + NAD+ + H2O <=> (2S,4S)-4-Hydroxy-2,3,4,5-tetrahydrodipicolinate + NADH + H+ (R04198, EC 1.17.1.8). Catalysed by 4-hydroxy-tetrahydrodipicolinate reductase: PKOR_17215.
- 2,3,4,5-Tetrahydrodipicolinate <=> (2S,4S)-4-Hydroxy-2,3,4,5-tetrahydrodipicolinate. 2,3,4,5-Tetrahydrodipicolinate + NADP+ + H2O <=> (2S,4S)-4-Hydroxy-2,3,4,5-tetrahydrodipicolinate + NADPH + H+ (R04199, EC 1.17.1.8). Catalysed by 4-hydroxy-tetrahydrodipicolinate reductase: PKOR_17215.
- 2,3,4,5-Tetrahydrodipicolinate <=> N-Succinyl-2-L-amino-6-oxoheptanedioate. Succinyl-CoA + 2,3,4,5-Tetrahydrodipicolinate + H2O <=> CoA + N-Succinyl-2-L-amino-6-oxoheptanedioate (R04365, EC 2.3.1.117). Catalysed by 2,3,4,5-tetrahydropyridine-2,6-dicarboxylate N-succinyltransferase: PKOR_16455.
- N-Succinyl-LL-2,6-diaminoheptanedioate <=> N-Succinyl-2-L-amino-6-oxoheptanedioate. N-Succinyl-LL-2,6-diaminoheptanedioate + 2-Oxoglutarate <=> N-Succinyl-2-L-amino-6-oxoheptanedioate + L-Glutamate (R04475, EC 2.6.1.17). Catalysed by acetylornithine/N-succinyldiaminopimelate aminotransferase: PKOR_17810.
- Chloroacetaldehyde <=> Chloroacetic acid. Chloroacetaldehyde + NAD+ + H2O <=> Chloroacetic acid + NADH + H+ (R05286, EC 1.2.1.3). Catalysed by aldehyde dehydrogenase (NAD+): PKOR_21585.
- Chloroacetic acid <=> Glycolate. Chloroacetic acid + H2O <=> Glycolate + Hydrochloric acid (R05287, EC 3.8.1.2). Catalysed by 2-haloacid dehalogenase: PKOR_04865.
- trans-3-Chloroallyl aldehyde <=> trans-3-Chloroacrylic acid. trans-3-Chloroallyl aldehyde + H2O <=> trans-3-Chloroacrylic acid + 2 H+ (R05237, EC 1.2.1.3). Catalysed by aldehyde dehydrogenase (NAD+): PKOR_21585.
- cis-3-Chloroallyl aldehyde <=> cis-3-Chloroacrylic acid. cis-3-Chloroallyl aldehyde + H2O <=> cis-3-Chloroacrylic acid + 2 H+ (R05238, EC 1.2.1.3). Catalysed by aldehyde dehydrogenase (NAD+): PKOR_21585.
- Benzoylacetyl-CoA <=> Benzoyl-CoA. Benzoylacetyl-CoA + CoA <=> Benzoyl-CoA + Acetyl-CoA (R05506, EC 2.3.1.16). Catalysed by acetyl-CoA acyltransferase: PKOR_04350.
- D-Mannonate <=> 2-Dehydro-3-deoxy-D-gluconate. D-Mannonate <=> 2-Dehydro-3-deoxy-D-gluconate + H2O (R05606, EC 4.2.1.8). Catalysed by mannonate dehydratase: PKOR_02860.
- 2-Phenylacetamide <=> Phenylacetic acid. 2-Phenylacetamide + H2O <=> Phenylacetic acid + Ammonia (R02540, EC 3.5.1.4). Catalysed by amidase: PKOR_19925, PKOR_21720.
- Benzamide <=> Benzoate. Benzamide + H2O <=> Benzoate + Ammonia (R05590, EC 3.5.1.4). Catalysed by amidase: PKOR_19925, PKOR_21720.
- Trinitrotoluene <=> 4-Hydroxylamino-2,6-dinitrotoluene. Trinitrotoluene + 2 NADPH + 2 H+ <=> 4-Hydroxylamino-2,6-dinitrotoluene + 2 NADP+ + H2O (R08014, EC 1.-.-.-). Catalysed by N-ethylmaleimide reductase: PKOR_07435.
- Trinitrotoluene <=> 4-Hydroxylamino-2,6-dinitrotoluene. Trinitrotoluene + 2 NADH + 2 H+ <=> 4-Hydroxylamino-2,6-dinitrotoluene + 2 NAD+ + H2O (R08017, EC 1.-.-.-). Catalysed by N-ethylmaleimide reductase: PKOR_07435.
- Trinitrotoluene <=> 2-Hydroxylamino-4,6-dinitrotoluene. Trinitrotoluene + 2 NADH + 2 H+ <=> 2-Hydroxylamino-4,6-dinitrotoluene + 2 NAD+ + H2O (R08042, EC 1.-.-.-). Catalysed by N-ethylmaleimide reductase: PKOR_07435.
- L-Fucono-1,5-lactone <=> L-Fuconate. L-Fucono-1,5-lactone + H2O <=> L-Fuconate (R10689, EC 3.1.1.120). Catalysed by L-fucono-1,5-lactonase: PKOR_02940.
- 1D-chiro-Inositol <=> 1-Keto-D-chiro-inositol. 1D-chiro-Inositol + NAD+ <=> 1-Keto-D-chiro-inositol + NADH + H+ (R09951, EC 1.1.1.369). Catalysed by myo-inositol 2-dehydrogenase / D-chiro-inositol 1-dehydrogenase: PKOR_22960.
- beta-L-Fucopyranose <=> L-Fucono-1,5-lactone. beta-L-Fucopyranose + NADP+ <=> L-Fucono-1,5-lactone + NADPH + H+ (R13105, EC 1.1.1.435). Catalysed by L-fucose dehydrogenase: PKOR_02935.
- 3,24-Dioxocholest-4-en-26-oyl-CoA <=> 3-Oxochol-4-en-24-oyl-CoA. 3,24-Dioxocholest-4-en-26-oyl-CoA + CoA <=> 3-Oxochol-4-en-24-oyl-CoA + Propanoyl-CoA (R13467, EC 2.3.1.16). Catalysed by acetyl-CoA acyltransferase: PKOR_04350.
- 3,22-Dioxochol-4-en-24-oyl-CoA <=> 3-Oxopregnene-20-carboxyl-CoA. 3,22-Dioxochol-4-en-24-oyl-CoA + CoA <=> 3-Oxopregnene-20-carboxyl-CoA + Acetyl-CoA (R13471, EC 2.3.1.16). Catalysed by acetyl-CoA acyltransferase: PKOR_04350.
- 3-[(3aS,4S,5R,7aS)-5-Hydroxy-7a-methyl-1-oxooctahydro-1H-inden-4-yl]-3-oxopropanoyl-CoA <=> (3aS,4S,5R,7aS)-5-Hydroxy-7a-methyl-1-oxooctahydro-1H-indene-4-carboxyl-CoA + Acetyl-CoA. 3-[(3aS,4S,5R,7aS)-5-Hydroxy-7a-methyl-1-oxooctahydro-1H-inden-4-yl]-3-oxopropanoyl-CoA + CoA <=> (3aS,4S,5R,7aS)-5-Hydroxy-7a-methyl-1-oxooctahydro-1H-indene-4-carboxyl-CoA + Acetyl-CoA (R13479, EC 2.3.1.16). Catalysed by acetyl-CoA acyltransferase: PKOR_04350.
- 9-Carboxy-6-methyl-3,7-dioxononanoyl-CoA <=> 7-Carboxy-4-methyl-5-oxoheptanoyl-CoA. 9-Carboxy-6-methyl-3,7-dioxononanoyl-CoA + CoA <=> 7-Carboxy-4-methyl-5-oxoheptanoyl-CoA + Acetyl-CoA (R13483, EC 2.3.1.16). Catalysed by acetyl-CoA acyltransferase: PKOR_04350.

Other genes on the map
- PKOR_12110: 5-keto-4-deoxyuronate isomerase [K01815; EC 5.3.1.17]
- PKOR_07765: ferredoxin [K04755]
- PKOR_07865: hypothetical protein [K04755]
- PKOR_21535: ferredoxin [K04755]
- PKOR_14015: alkanesulfonate monooxygenase [K17228; EC 1.14.14.35]
- PKOR_02975: L-fucose mutarotase [K29028; EC 5.1.3.29]

Name of this pathway: Microbial metabolism in diverse environments - Pontibacter korlensis
KEGG pathway pko01120

Modules complete in this genome
- Formaldehyde assimilation, ribulose monophosphate pathway (M00345)
- Pentose phosphate pathway (Pentose phosphate cycle) (M00004)
- Pentose phosphate pathway, oxidative phase, glucose-6P => ribulose-5P (M00006)
- Pentose phosphate pathway, non-oxidative phase, fructose-6P => ribose-5P (M00007)
- Assimilatory sulfate reduction, sulfate => H2S (M00176)
- Galacturonate degradation, bacteria, galacturonate => pyruvate + glyceraldehyde-3P (M00631)
- CAM (Crassulacean acid metabolism), dark (M00168)
